FNEB6-bin-6 (celawson87/reverseEcology): Inositol phosphate metabolism
Organism: an organism or community that the file does not name
4 reactions and 3 genes.
The model file names no subsystems; reactions are grouped by the subsystem or pathway that their identifiers have in BiGG, VMH, KEGG or MetaCyc, so a group may be only a fragment of its pathway.

- H2O + Inositol 1-phosphate → Phosphate + L-Inositol in the cytosol. 1D myo Inositol 1 phosphate phosphohydrolase (EC 3.1.3.25), encoded by FNEB6-bin-6_CDS_8665.
- H2O + Phytate ⇌ Phosphate + H+ + Inositol 1,2,3,5,6-pentakisphosphate in the cytosol. myo inositol hexakisphosphate 4 phosphohydrolase (EC 3.1.3.26, 3.1.3.62), encoded by FNEB6-bin-6_CDS_7634.
- H2O + Inositol 4-phosphate → Phosphate + L-Inositol in the cytosol. 1D myo Inositol 4 phosphate phosphohydrolase (EC 3.1.3.25), encoded by FNEB6-bin-6_CDS_8665.
- ATP + Ins(1,4,5)P3 ⇌ ADP + Inositol 1,3,4,5-tetrakisphosphate in the cytosol. ATP:1D-myo-inositol-1,4,5-trisphosphate 3-phosphotransferase (EC 2.7.1.127), encoded by FNEB6-bin-6_CDS_7792.